Bacillus subtilis subsp. subtilis str. 168_GCF_032681245.1.seed (wupeng1998/PEAR): ubiquinol-8 biosynthesis (eukaryotic)
Organism: Bacillus subtilis subsp. subtilis str. 168
3 reactions.
The model file names no subsystems; reactions are grouped by the subsystem or pathway that their identifiers have in BiGG, VMH, KEGG or MetaCyc, so a group may be only a fragment of its pathway.

1. RXN-9277 (rxn25474_c0), EC 1.14.13.-
   NADPH + O2 + H+ + 3-Octaprenyl-4-hydroxybenzoate → 3,4-dihydroxy-5-all-trans-octaprenylbenzoate + H2O + NADP  (cytosol)

2. 3-octaprenyl-4,5-dihydroxybenzoate methyltransferase (rxn22114_c0), EC 2.1.1.114
   S-Adenosyl-L-methionine + 3,4-dihydroxy-5-all-trans-octaprenylbenzoate → S-Adenosyl-homocysteine + H+ + 3-(3,7,11,15,19,23-octamethyltetracosa-2,6,10,14,18,22-hexaenyl) -4-hydroxy-5-methoxy-benzoic acid  (cytosol)

3. RXN-9283 (rxn25479_c0), EC 4.1.1.-
   3-(3,7,11,15,19,23-octamethyltetracosa-2,6,10,14,18,22-hexaenyl) -4-hydroxy-5-methoxy-benzoic acid + H+ → CO2 + 2-Octaprenyl-6-methoxyphenol  (cytosol)